Nucleotides and nucleic acids in Variovorax paradoxus EPS
Subsystem of EMBL GEMs Variovorax paradoxus EPS, a genome-scale metabolic model of Variovorax paradoxus EPS. It holds 3 reactions and 1 gene.
The model file names no subsystems; reactions are grouped by the subsystem or pathway that their identifiers have in BiGG, VMH, KEGG or MetaCyc, so a group may be only a fragment of its pathway.

1. Deoxycytidine kinase (ADADir), EC 2.7.1.145, 2.7.1.213, 2.7.1.74
   ATP + Deoxycytidine → ADP + DCMP + H+  (cytosol)

2. Deoxyinosine kinase (DINSK)
   ATP + Deoxyinosine → ADP + DIMP  (cytosol)

3. Uricase (URIC), EC 1.7.3.3
   2 H2O + O2 + Urate → Allantoin + CO2 + Hydrogen peroxide  (cytosol)
   Genes: WP_013542915.1